One subsystem of iFF708 (Sophlechim/Modelagem-in-silico-de-plataformas-microbianas-em-escala-gen-mica), a genome-scale metabolic model of Saccharomyces cerevisiae S288C: 6 reactions and 5 genes.

- 2 acetyl-CoA_C23H38N7O17P3S <-> coenzyme A_C21H36N7O16P3S + acetoacetyl-CoA_C25H40N7O18P3S in the cytosol. Acetyl-CoA acetyltransferase (EC 2.3.1.9), encoded by ERG10 [YPL028W].
- long-chain carboxylate_C3H5O2R + coenzyme A_C21H36N7O16P3S + ATP_C10H16N5O13P3 <-> diphosphate_H4O7P2 + AMP_C10H14N5O7P + acyl CoAs in the cytosol. Long-chain-fatty-acid--CoA ligase 1 (EC 6.2.1.3), encoded by FAA1 [YOR317W].
- long-chain carboxylate_C3H5O2R + coenzyme A_C21H36N7O16P3S + ATP_C10H16N5O13P3 <-> diphosphate_H4O7P2 + AMP_C10H14N5O7P + acyl CoAs in the cytosol. Long-chain-fatty-acid--CoA ligase 2 (EC 6.2.1.3), encoded by FAA2 [YER015W].
- long-chain carboxylate_C3H5O2R + coenzyme A_C21H36N7O16P3S + ATP_C10H16N5O13P3 <-> diphosphate_H4O7P2 + AMP_C10H14N5O7P + acyl CoAs in the cytosol. Long-chain-fatty-acid--CoA ligase 3 (EC 6.2.1.3), encoded by FAA3 [YIL009W].
- long-chain carboxylate_C3H5O2R + coenzyme A_C21H36N7O16P3S + ATP_C10H16N5O13P3 <-> diphosphate_H4O7P2 + AMP_C10H14N5O7P + acyl CoAs in the cytosol. Long-chain-fatty-acid--CoA ligase 4 (EC 6.2.1.3), encoded by FAA4 [YMR246W].
- 2 acetyl-CoA_C23H38N7O17P3S <-> acetoacetyl-CoA_C25H40N7O18P3S + coenzyme A_C21H36N7O16P3S in the mitochondrion. Acetyl-CoA acetyltransferase (EC 2.3.1.9), encoded by ERG10 [YPL028W].

Subsystem: Fatty acid biosynthesis